One subsystem of iMM904 (lolmomarchal/BMI_206_project), a genome-scale metabolic model of Saccharomyces cerevisiae S288C: 44 reactions and 39 genes.

- ATP(4-) + choline -> ADP(3-) + choline phosphate(1-) + hydron in the cytosol. Choline kinase (EC 2.7.1.32), encoded by CKI1.
- choline phosphate(1-) + CTP(4-) + hydron -> CDP-choline(1-) + diphosphate(3-) in the cytosol. choline phosphate cytididyltransferase (EC 2.7.7.15), encoded by PCT1.
- 0.01 1 2 Diacylglycerol yeast specific + CDP-choline(1-) -> cytidine 5'-monophosphate(2-) + hydron + 0.01 Phosphatidylcholine yeast specific in the cytosol. diacylglycerol cholinephosphotransferase yeast specific (EC 2.7.8.2), encoded by CPT1 or EPT1.
- 0.01 1 2 Diacylglycerol yeast specific + CDP-ethanolamine(1-) <-> cytidine 5'-monophosphate(2-) + hydron + 0.01 Phosphatidylethanolamine yeast specific in the cytosol. Ethanolaminephosphotransferase yeast specific (EC 2.7.8.1), encoded by EPT1.
- (S)-S-adenosyl-L-methionine + 0.01 Phosphatidylethanolamine yeast specific -> S-adenosyl-L-homocysteine zwitterion + hydron + 0.01 Phosphatidyl N methylethanolamine yeast specific in the cytosol. phosphatidylethanolamine N methyltransferase yeast specific (EC 2.1.1.17), encoded by CHO2.
- (S)-S-adenosyl-L-methionine + 0.01 Phosphatidyl N methylethanolamine yeast specific -> S-adenosyl-L-homocysteine zwitterion + hydron + 0.01 Phosphatidyl N dimethylethanolamine in the cytosol. methylene fatty acyl phospholipid synthase yeast specific (EC 2.1.1.16), encoded by OPI3.
- (S)-S-adenosyl-L-methionine + 0.01 Phosphatidyl N dimethylethanolamine -> S-adenosyl-L-homocysteine zwitterion + hydron + 0.01 Phosphatidylcholine yeast specific in the cytosol. Phosphatidyl N methylethanolamine N methyltransferase yeast specific (EC 2.1.1.16), encoded by OPI3.
- 0.01 1 Acyl glycerone 3 phosphate yeast specific + hydron + NADPH(4-) -> 0.01 1 Acyl sn glycerol 3 phosphate + NADP(3-) in the cytosol. acyldihydroxyacetonephosphate reductase yeast specific, encoded by AYR1.
- 0.01 1 Acyl sn glycerol 3 phosphate + 0.02 decanoyl-CoA(4-) + 0.06 lauroyl-CoA(4-) + 0.17 palmitoleoyl-CoA(4-) + 0.09 Octadecynoyl CoA n C182CoA + 0.24 oleoyl-CoA(4-) + 0.27 palmitoyl-CoA(4-) + 0.05 stearoyl-CoA(4-) + 0.1 myristoyl-CoA(4-) -> coenzyme A(4-) + 0.01 Phosphatidate yeast specific in the cytosol. 1 Acyl glycerol 3 phosphate acyltransferase yeast specific (EC 2.3.1.51), encoded by SLC1 or unknown gene.
- H2O + 0.01 Phosphatidate yeast specific -> 0.01 1 2 Diacylglycerol yeast specific + phosphate in the cytosol. diacylglycerol pyrophosphate phosphatase yeast specific (EC 3.1.3.4), encoded by LPP1 or DPP1.
- CTP(4-) + hydron + 0.01 Phosphatidate yeast specific <-> 0.01 CDPdiacylglycerol yeast specific + diphosphate(3-) in the cytosol. CDP Diacylglycerol synthetase yeast specific (EC 2.7.7.41), encoded by CDS1.
- 0.01 CDPdiacylglycerol yeast specific + myo-inositol -> cytidine 5'-monophosphate(2-) + hydron + 0.01 Phosphatidyl 1D myo inositol yeast specific in the cytosol. phosphatidylinositol synthase yeast specific (EC 2.7.8.11), encoded by PIS1.
- ATP(4-) + 0.01 Phosphatidyl 1D myo inositol yeast specific -> ADP(3-) + hydron + 0.01 Phosphatidyl 1D myo 3 inositol yeast specific in the cytosol. 1 phosphatidylinositol 3 kinase yeast specific (EC 2.7.1.137), encoded by TOR2 or VPS34 or TOR1.
- ATP(4-) + 0.01 Phosphatidyl 1D myo 3 inositol yeast specific -> ADP(3-) + hydron + 0.01 Phosphatidyl 1D myo inositol 3 4 bisphosphate yeast specific in the cytosol. phosphatidylinositol 3 phosphate 4 kinase yeast specific, no gene assigned.
- CTP(4-) + O-phosphonatoethanaminium(1-) + hydron -> CDP-ethanolamine(1-) + diphosphate(3-) in the cytosol. phosphoethanolamine cytidyltransferase (EC 2.7.7.14), encoded by ECT1.
- 0.01 CDPdiacylglycerol yeast specific + L-serine <-> cytidine 5'-monophosphate(2-) + hydron + 0.01 Phosphatidylserine yeast specific in the cytosol. phosphatidylserine synthase yeast specific (EC 2.7.8.8), encoded by CHO1.
- ATP(4-) + 0.01 Phosphatidyl 1D myo 3 inositol yeast specific -> ADP(3-) + hydron + 0.01 1 Phosphatidyl D myo inositol 3 5 bisphosphate yeast specific in the cytosol. phosphatidylinositol 3 phosphate 5 kinase yeast specfic, encoded by FAB1.
- H2O + 0.01 1 Phosphatidyl D myo inositol 3 5 bisphosphate yeast specific -> phosphate + 0.01 Phosphatidyl 1D myo 3 inositol yeast specific in the cytosol. 1 phosphatidylinositol 3 5 bisphosphate 5 phosphatase yeast specific, encoded by INP52 or INP53 or SAC1.
- ATP(4-) + 0.01 Phosphatidyl 1D myo inositol yeast specific -> ADP(3-) + hydron + 0.01 Phosphatidyl 1D myo 4 inositol yeast specific in the cytosol. phosphatidylinositol 4 kinase yeast specific (EC 2.7.1.67), encoded by PIK1 or STT4.
- ATP(4-) + 0.01 Phosphatidyl 1D myo 4 inositol yeast specific -> ADP(3-) + hydron + 0.01 1 Phosphatidyl D myo inositol 4 5 bisphosphate yeast specific in the cytosol. phosphatidylinositol 4 phosphate 5 kinase yeast specfic (EC 2.7.1.68), encoded by MSS4.
- H2O + 0.01 1 Phosphatidyl D myo inositol 4 5 bisphosphate yeast specific -> phosphate + 0.01 Phosphatidyl 1D myo 4 inositol yeast specific in the cytosol. 1 phosphatidylinositol 4 5 bisphosphate 5 phosphatase yeast specific, encoded by INP52 or INP53 or INP54 or INP51.
- H2O + 0.01 1 Phosphatidyl D myo inositol 4 5 bisphosphate yeast specific -> 0.01 1 2 Diacylglycerol yeast specific + hydron + 1D-myo-inositol 1,4,5-trisphosphate(6-) in the cytosol. 1 phosphatidylinositol 4 5 bisphosphate phosphodiesterase yeast specific (EC 3.1.4.11), encoded by PLC1.
- ATP(4-) + 0.01 Phosphatidate yeast specific -> ADP(3-) + 0.01 Diacylglycerol pyrophosphate yeast specific in the cytosol. phosphatidate kinase yeast specific, no gene assigned.
- 0.01 Diacylglycerol pyrophosphate yeast specific + H2O -> hydron + 0.01 Phosphatidate yeast specific + phosphate in the cytosol. lipid phosphate phosphatase yeast specific, encoded by DPP1 or LPP1.
- ATP(4-) + ethanolaminium(1+) -> ADP(3-) + O-phosphonatoethanaminium(1-) + hydron in the cytosol. Ethanolamine kinase (EC 2.7.1.82), encoded by EKI1.
- 0.02 decanoyl-CoA(4-) + 0.06 lauroyl-CoA(4-) + sn-glycerol 3-phosphate(2-) + 0.17 palmitoleoyl-CoA(4-) + 0.09 Octadecynoyl CoA n C182CoA + 0.24 oleoyl-CoA(4-) + 0.27 palmitoyl-CoA(4-) + 0.05 stearoyl-CoA(4-) + 0.1 myristoyl-CoA(4-) -> 0.01 1 Acyl sn glycerol 3 phosphate + coenzyme A(4-) in the cytosol. glycerol 3 phosphate acyltransferase glycerol 3 phosphate yeast specific, encoded by GPT2 or SCT1.
- 0.02 decanoyl-CoA(4-) + 0.06 lauroyl-CoA(4-) + glycerone phosphate(2-) + 0.17 palmitoleoyl-CoA(4-) + 0.09 Octadecynoyl CoA n C182CoA + 0.24 oleoyl-CoA(4-) + 0.27 palmitoyl-CoA(4-) + 0.05 stearoyl-CoA(4-) + 0.1 myristoyl-CoA(4-) -> 0.01 1 Acyl glycerone 3 phosphate yeast specific + coenzyme A(4-) in the cytosol. glycerol 3 phosphate acyltransferase glycerone phosphate yeast specific, encoded by GPT2 or SCT1.
- 0.01 1 Acyl sn glycerol 3 phosphocholine yeast specific + 0.02 decanoyl-CoA(4-) + 0.06 lauroyl-CoA(4-) + 0.17 palmitoleoyl-CoA(4-) + 0.09 Octadecynoyl CoA n C182CoA + 0.24 oleoyl-CoA(4-) + 0.27 palmitoyl-CoA(4-) + 0.05 stearoyl-CoA(4-) + 0.1 myristoyl-CoA(4-) -> coenzyme A(4-) + 0.01 Phosphatidylcholine yeast specific in the cytosol. Lyso phosphatidylcholine acyltransferase acyltransferase yeast specific (EC 2.3.1.23), encoded by TAZ1.
- ATP(4-) + 1D-myo-inositol 1,4,5-trisphosphate(6-) -> ADP(3-) + hydron + 1D-myo-inositol 1,4,5,6-tetrakisphosphate(8-) in the nucleus. inositol 1 4 5 triphosphate 6 kinase nucleus (EC 2.7.1.151), encoded by ARG82.
- ATP(4-) + 1D-myo-inositol 1,4,5,6-tetrakisphosphate(8-) -> ADP(3-) + hydron + myo-inositol 1,3,4,5,6-pentakisphosphate(10-) in the nucleus. inositol 1 4 5 6 tetrakisphosphate 3 kinase nucleus (EC 2.7.1.151), encoded by ARG82.
- ATP(4-) + myo-inositol 1,3,4,5,6-pentakisphosphate(10-) -> ADP(3-) + hydron + myo-inositol hexakisphosphate(12-) in the nucleus. inositol 1 3 4 5 6 pentakisphosphate 2 kinase nuclear, encoded by IPK1.
- ATP(4-) + 1D-myo-inositol 1,4,5-trisphosphate(6-) -> ADP(3-) + hydron + 1D-myo-inositol 1,3,4,5-tetrakisphosphate(8-) in the nucleus. inositol 1 4 5 trisphosphate 3 kinase nucleus (EC 2.7.1.127), encoded by ARG82.
- ATP(4-) + 1D-myo-inositol 1,3,4,5-tetrakisphosphate(8-) -> ADP(3-) + hydron + myo-inositol 1,3,4,5,6-pentakisphosphate(10-) in the nucleus. inositol 1 3 4 5 triphosphate 6 kinase nucleus, encoded by ARG82.
- D-glucopyranose 6-phosphate(2-) -> 1D-myo-inositol 1-phosphate(2-) in the cytosol. myo Inositol 1 phosphate synthase (EC 5.5.1.4), encoded by INO1.
- H2O + 1D-myo-inositol 1-phosphate(2-) -> myo-inositol + phosphate in the cytosol. myo-inositol 1-phosphatase (EC 3.1.3.25), encoded by INM1.
- ATP(4-) + 0.01 Phosphatidyl 1D myo inositol yeast specific -> ADP(3-) + hydron + 0.01 Phosphatidyl 1D myo 4 inositol yeast specific in the nucleus. phosphatidylinositol 4 kinase nuclear yeast specifc (EC 2.7.1.67), encoded by PIK1.
- hydron + 0.01 Phosphatidylserine yeast specific -> CO2 + 0.01 Phosphatidylethanolamine yeast specific in the Golgi apparatus. phosphatidylserine decarboxylase yeast specific Golgi (EC 4.1.1.65), encoded by PSD2.
- hydron + 0.01 Phosphatidylserine yeast specific -> CO2 + 0.01 Phosphatidylethanolamine yeast specific in the vacuole. phosphatidylserine decarboxylase yeast specific vacuolar (EC 4.1.1.65), encoded by PSD2.
- 0.01 CDPdiacylglycerol yeast specific + sn-glycerol 3-phosphate(2-) <-> cytidine 5'-monophosphate(2-) + hydron + 0.01 Phosphatidylglycerophosphate yeast specific in the mitochondrion. CDP diacylglycerol serine O phosphatidyltransferae yeast specific mitochondrial (EC 2.7.8.8), encoded by PGS1.
- H2O + 0.01 Phosphatidylglycerophosphate yeast specific -> 0.01 Phosphatidylglycerol yeast specific + phosphate in the mitochondrion. phosphatidylglycerol phosphate phosphatase A yeast specific mitochondrial (EC 3.1.3.27), no gene assigned.
- 0.01 CDPdiacylglycerol yeast specific + 0.01 Phosphatidylglycerol yeast specific -> 0.01 Cardiolipin yeast specific + cytidine 5'-monophosphate(2-) + hydron in the mitochondrion. cardiolipin synthase yeast specific mitochondrial (EC 2.7.8.5), encoded by CRD1.
- 0.01 CDPdiacylglycerol yeast specific + L-serine <-> cytidine 5'-monophosphate(2-) + hydron + 0.01 Phosphatidylserine yeast specific in the mitochondrion. phosphatidylserine synthase yeast specific mitochondrial (EC 2.7.8.8), encoded by CHO1.
- hydron + 0.01 Phosphatidylserine yeast specific -> CO2 + 0.01 Phosphatidylethanolamine yeast specific in the mitochondrion. phosphatidylserine decarboxylase yeast specific mitochondrial (EC 4.1.1.65), encoded by PSD1.
- CTP(4-) + hydron + 0.01 Phosphatidate yeast specific <-> 0.01 CDPdiacylglycerol yeast specific + diphosphate(3-) in the mitochondrion. CDP Diacylglycerol synthetase yeast specific mitochondrial (EC 2.7.7.41), encoded by CDS1.

Genes: AYR1, SLC1, PGS1, PCT1, CKI1, CRD1, CPT1, EPT1, LPP1, DPP1, CDS1, EKI1, GPT2, SCT1, TAZ1, OPI3, IPK1, ARG82, INM1, INO1, ECT1, CHO2, INP52, INP53, SAC1, FAB1, INP54, INP51, PLC1, MSS4, TOR2, VPS34, TOR1, PIK1, STT4, PIS1, PSD2, PSD1, CHO1

Subsystem: Phospholipid Biosynthesis